Cardiolipin Biosynthesis CL(22:6(4Z,7Z,10Z,13Z,16Z,19Z)/20:3(11Z,14Z,17Z)/20:3(11Z,14Z,17Z)/22:5(7Z,10Z,13Z,16Z,19Z)) (SMP0335170)

Organism: Mus musculus
Category: Metabolite Pathway / Metabolic

Description:
Cardiolipin (CL) is an important component of the inner mitochondrial membrane where it constitutes about 20% of the total lipid composition. It is essential for the optimal function of numerous enzymes that are involved in mitochondrial energy metabolism (Wikipedia). Cardiolipin biosynthesis occurs mainly in the mitochondria, but there also exists an alternative synthesis route for CDP-diacylglycerol that takes place in the endoplasmic reticulum. This second route may supplement this pathway. All membrane-localized enzymes are coloured dark green in the image. First, dihydroxyacetone phosphate (or glycerone phosphate) from glycolysis is used by the cytosolic enzyme glycerol-3-phosphate dehydrogenase [NAD(+)] to synthesize sn-glycerol 3-phosphate. Second, the mitochondrial outer membrane enzyme glycerol-3-phosphate acyltransferase esterifies an acyl-group to the sn-1 position of sn-glycerol 3-phosphate to form 1-acyl-sn-glycerol 3-phosphate (lysophosphatidic acid or LPA). Third, the enzyme 1-acyl-sn-glycerol-3-phosphate acyltransferase converts LPA into phosphatidic acid (PA or 1,2-diacyl-sn-glycerol 3-phosphate) by esterifying an acyl-group to the sn-2 position of the glycerol backbone. PA is then transferred to the inner mitochondrial membrane to continue cardiolipin synthesis. Fourth, magnesium-dependent phosphatidate cytidylyltransferase catalyzes the conversion of PA into CDP-diacylglycerol. Fifth, CDP-diacylglycerol--glycerol-3-phosphate 3-phosphatidyltransferase synthesizes phosphatidylglycerophosphate (PGP). Sixth, phosphatidylglycerophosphatase and protein-tyrosine phosphatase dephosphorylates PGP to form phosphatidylglycerol (PG). Last, cardiolipin synthase catalyzes the synthesis of cardiolipin by transferring a phosphatidyl group from a second CDP-diacylglycerol to PG. It requires a divalent metal cation cofactor.

Reactions among these elements:
1. Dihydroxyacetone phosphate + NADH => Glycerol 3-phosphate + NAD; catalysed by Glycerol-3-phosphate dehydrogenase [NAD(+)], cytoplasmic (Gpd1)
2. Docosahexaenoyl-CoA + Glycerol 3-phosphate => Coenzyme A + LysoPA(22:6(4Z,7Z,10Z,13Z,16Z,19Z)/0:0); catalysed by Glycerol-3-phosphate acyltransferase (Gpam)

Proteins:
Glycerol-3-phosphate dehydrogenase [NAD(+)], cytoplasmic (Gpd1, P13707); Glycerol-3-phosphate dehydrogenase [NAD(+)], cytoplasmic (Gpd1, Q5DTS5); 1-Acyl-sn-glycerol-3-phosphate acyltransferase epsilon (Agpat5, Q9D1E8); 1-acyl-sn-glycerol-3-phosphate acyltransferase epsilon (Agpat5, Q8CGN6); Phosphatidate cytidylyltransferase 2 (Cds2, Q99L43); Phosphatidate cytidylyltransferase 2 (Cds2, Q6NSU1); CDP-diacylglycerol--glycerol-3-phosphate 3-phosphatidyltransferase, mitochondrial (Pgs1, Q8BHF7); CDP-diacylglycerol--glycerol-3-phosphate 3-phosphatidyltransferase, mitochondrial (Pgs1, Q8R4R7); Phosphatidylglycerophosphatase and protein-tyrosine phosphatase 1 (Ptpmt1, Q66GT5); Phosphatidylglycerophosphatase and protein-tyrosine phosphatase 1 (Ptpmt1, Q9D622); Glycerol-3-phosphate acyltransferase; Cardiolipin synthase

Genes in the diagram:
Gpam, Crls1

Metabolites:
Coenzyme A; Cytidine monophosphate; Cytidine triphosphate; Dihydroxyacetone phosphate; Docosahexaenoyl-CoA; Eicosatrienoyl-CoA; Glycerol 3-phosphate; Hydrogen Ion; LysoPA(22:6(4Z,7Z,10Z,13Z,16Z,19Z)/0:0); NAD; NADH; PG(16:0/16:0); Phosphate; Pyrophosphate; Water

References:
PMID 3027100, PMID 3755721, PMID 3015943, PMID 1721057, PMID 16682971, PMID 16141072